Inorganic Ion Transport and Metabolism in an organism or community that the file does not name
Subsystem of bin19.mdl (vicru93/Community-scale-metabolic-modelling-in-AD), a genome-scale metabolic model of an organism or community that the file does not name. It holds 5 reactions and 15 genes.
The model file names no subsystems; reactions are grouped by the subsystem or pathway that their identifiers have in BiGG, VMH, KEGG or MetaCyc, so a group may be only a fragment of its pathway.

1. phosphate-transporting ATPase (rxn05145_c0), EC 3.6.3.27, 7.3.2.1
   H2O [cytosol] + ATP [cytosol] + Phosphate [extracellular space] -> ADP [cytosol] + 2 Phosphate [cytosol] + H+ [cytosol]
   Genes: (bin19.fa_assembly.RAST.CDS.1932 and bin19.fa_assembly.RAST.CDS.1933 and bin19.fa_assembly.RAST.CDS.1935_mRNA and bin19.fa_assembly.RAST.CDS.1934_mRNA and bin19.fa_assembly.RAST.CDS.1932_mRNA and bin19.fa_assembly.RAST.CDS.1933_mRNA and bin19.fa_assembly.RAST.CDS.1935 and bin19.fa_assembly.RAST.CDS.1934) or (bin19.fa_assembly.RAST.CDS.1082_mRNA and bin19.fa_assembly.RAST.CDS.1685_mRNA and bin19.fa_assembly.RAST.CDS.1685 and bin19.fa_assembly.RAST.CDS.1082)

2. magnesium transport in/out via permease (no H+) (rxn05616_c0), EC 1.A.35.-.-
   Mg [cytosol] <-> Mg [extracellular space]
   Genes: bin19.fa_assembly.RAST.CDS.285 and bin19.fa_assembly.RAST.CDS.285_mRNA

3. Mercury (Hg+2) ABC transporter (periplasm) (rxn08715_c0)
   H2O [cytosol] + ATP [cytosol] + Hg2+ [cytosol] -> ADP [cytosol] + Phosphate [cytosol] + H+ [cytosol] + Hg2+ [extracellular space]
   Genes: bin19.fa_assembly.RAST.CDS.2244

4. enterobactin Fe(III) binding (spontaneous) (rxn08502_e0)
   Enterobactin + fe3 <-> Fe-enterochlin  (extracellular space)

5. calcium transport in/out via proton antiporter (rxn05514_c0), EC 2.A.19.-.-
   Ca2+ [extracellular space] + H+ [cytosol] -> Ca2+ [cytosol] + H+ [extracellular space]